Beta oxidation of unsaturated fatty acids (n-7) (peroxisomal) in Homo sapiens
Subsystem of blankName (saracardoso/Metabolic_Models), a genome-scale metabolic model of Homo sapiens. It holds 8 reactions and 9 genes.

reaction | equation | compartment | EC | gene rule | PMID
MAR03356 | (13Z)-eicosenoyl-CoA + O2 -> H2O2 + trans,cis-2,13-eicosadienoyl-CoA | peroxisome | 1.3.3.6 | ACOX3 or ACOX1 | -
MAR03357 | H2O + trans,cis-2,13-eicosadienoyl-CoA -> 3(S)-hydroxy-13-cis-eicosenoyl-CoA | peroxisome | 4.2.1.17 | HADHA and EHHADH and ECI1 and ECI2 | -
MAR03358 | 3(S)-hydroxy-13-cis-eicosenoyl-CoA + NAD+ -> 3-oxo-13-cis-eicosenoyl-CoA + H+ + NADH | peroxisome | 1.1.1.35, 1.1.1.211 | ACAA1 and EHHADH and HSD17B4 | -
MAR03359 | 3-oxo-13-cis-eicosenoyl-CoA + CoA -> acetyl-CoA + cis-vaccenoyl-CoA | peroxisome | 2.3.1.16 | ACAA1 and MYO5B | -
MAR03360 | cis-vaccenoyl-CoA + O2 -> H2O2 + trans,cis-octadeca-2,11-dienoyl-CoA | peroxisome | 1.3.3.6 | ACOX3 or ACOX1 | -
MAR03361 | H2O + trans,cis-octadeca-2,11-dienoyl-CoA -> (S)-3-hydroxy-11-cis-octadecenoyl-CoA | peroxisome | 4.2.1.17 | HADHA and EHHADH and ECI1 and ECI2 | -
MAR03362 | (S)-3-hydroxy-11-cis-octadecenoyl-CoA + NAD+ -> 3-oxo-11-cis-octadecenoyl-CoA + H+ + NADH | peroxisome | 1.1.1.35, 1.1.1.211 | ACAA1 and EHHADH and HSD17B4 | -
MAR03363 | 3-oxo-11-cis-octadecenoyl-CoA + CoA -> acetyl-CoA + palmitoleoyl-CoA | peroxisome | 2.3.1.16 | ACAA1 and MYO5B | -

Genes: ACOX3, ACOX1, HADHA, EHHADH, ECI1, ECI2, ACAA1, HSD17B4, MYO5B